Amino sugar and nucleotide sugar metabolism in Ligilactobacillus salivarius
Subsystem of Lactobacillus salivarius strain NCIMB8816 (Tjmoutinho/Lactobacillus), a genome-scale metabolic model of Ligilactobacillus salivarius. It holds 15 reactions and 19 genes.
The model file names no subsystems; reactions are grouped by the subsystem or pathway that their identifiers have in BiGG, VMH, KEGG or MetaCyc, so a group may be only a fragment of its pathway.

- Neu5Ac <-> Pyruvate + N-Acetyl-D-mannosamine in the cytosol. N-Acetylneuraminate pyruvate-lyase (N-acetyl-D-mannosamine-forming) (EC 2.7.1.59, 4.1.3.3, 4.2.1.66), encoded by 1624__SBML_DOT/SBML_DOT__peg_._942 or 1624__SBML_DOT/SBML_DOT__peg_._942.
- ATP + N-Acetyl-D-mannosamine <-> ADP + H+ + N-Acetylmannosamine 6-phosphate in the cytosol. ATP:N-acyl-D-mannosamine 6-phosphotransferase (EC 2.7.1.60), encoded by 1624__SBML_DOT/SBML_DOT__peg_._941.
- N-Acetyl-D-glucosamine 6-phosphate <-> N-Acetylmannosamine 6-phosphate in the cytosol. N-Acetyl-D-glucosamine 6-phosphate 2-epimerase (EC 5.1.3.9), encoded by 1624__SBML_DOT/SBML_DOT__peg_._943.
- CDPparatose <-> CDPtyvelose in the cytosol. CDP-3,6-dideoxy-D-glucose 2-epimerase (EC 5.1.3.10), encoded by 1624__SBML_DOT/SBML_DOT__peg_._196.
- H2O + N-Acetyl-D-glucosamine 6-phosphate <-> Acetate + D-Glucosamine phosphate in the cytosol. N-Acetyl-D-glucosamine-6-phosphate amidohydrolase (EC 3.5.1.25), encoded by 1624__SBML_DOT/SBML_DOT__peg_._371.
- H2O + D-Glucosamine phosphate -> NH3 + D-fructose-6-phosphate in the cytosol. D-glucosamine-6-phosphate aminohydrolase (ketol isomerizing) (EC 3.5.99.6), encoded by 1624__SBML_DOT/SBML_DOT__peg_._370.
- D-Glucosamine1-phosphate <-> D-Glucosamine phosphate in the cytosol. D-Glucosamine 1-phosphate 1,6-phosphomutase (EC 5.4.2.10), encoded by 1624__SBML_DOT/SBML_DOT__peg_._1830 or 1624__SBML_DOT/SBML_DOT__peg_._75.
- NADP + UDP-MurNAc <-> NADPH + H+ + UDP-N-acetylglucosamine enolpyruvate in the cytosol. UDP-N-acetylmuramate:NADP+ oxidoreductase (EC 1.1.1.158, 1.3.1.98), encoded by 1624__SBML_DOT/SBML_DOT__peg_._1834.
- UDP-N-acetylglucosamine + Phosphoenolpyruvate <-> Phosphate + UDP-N-acetylglucosamine enolpyruvate in the cytosol. Phosphoenolpyruvate:UDP-N-acetyl-D-glucosamine 1-carboxyvinyl-transferase (EC 2.5.1.7), encoded by 1624__SBML_DOT/SBML_DOT__peg_._1143 or 1624__SBML_DOT/SBML_DOT__peg_._1353.
- Acetyl-CoA + D-Glucosamine1-phosphate -> CoA + H+ + N-Acetyl-D-glucosamine1-phosphate in the cytosol. Acetyl-CoA:D-glucosamine-1-phosphate N-acetyltransferase (EC 2.3.1.157), encoded by 1624__SBML_DOT/SBML_DOT__peg_._1111 and 1624__SBML_DOT/SBML_DOT__peg_._1111.
- UTP + N-Acetyl-D-glucosamine1-phosphate <-> PPi + UDP-N-acetylglucosamine in the cytosol. UTP:N-acetyl-alpha-D-glucosamine-1-phosphate uridylyltransferase (EC 2.7.7.23), encoded by (1624__SBML_DOT/SBML_DOT__peg_._1111 and 1624__SBML_DOT/SBML_DOT__peg_._1111) or (1624__SBML_DOT/SBML_DOT__peg_._213 or 1624__SBML_DOT/SBML_DOT__peg_._214).
- H2O + UDP-N-acetylglucosamine -> UDP + N-Acetyl-D-mannosamine in the cytosol. UDP-N-acetyl-D-glucosamine 2-epimerase (EC 3.2.1.183, 5.1.3.14), encoded by 1624__SBML_DOT/SBML_DOT__peg_._196.
- UDP-N-acetylglucosamine <-> UDP-N-acetyl-D-galactosamine in the cytosol. UDP-N-acetyl-D-glucosamine 4-epimerase (EC 5.1.3.2, 5.1.3.7), encoded by 1624__SBML_DOT/SBML_DOT__peg_._1178 or 1624__SBML_DOT/SBML_DOT__peg_._1179 or 1624__SBML_DOT/SBML_DOT__peg_._1650 or 1624__SBML_DOT/SBML_DOT__peg_._409.
- UDP-N-acetylglucosamine <-> UDP-N-acetyl-D-mannosamine in the cytosol. UDP-N-acetyl-D-glucosamine 2-epimerase (EC 5.1.3.14), encoded by 1624__SBML_DOT/SBML_DOT__peg_._196.
- ATP + D-Galacturonate <-> ADP + H+ + D-Galacturonate 1-phosphate in the cytosol. ATP:D-galacturonate 1-phosphotransferase (EC 2.7.1.44), encoded by 1624__SBML_DOT/SBML_DOT__peg_._1501.

Genes: 1624__SBML_DOT/SBML_DOT__peg_._942, 1624__SBML_DOT/SBML_DOT__peg_._196, 1624__SBML_DOT/SBML_DOT__peg_._1178, 1624__SBML_DOT/SBML_DOT__peg_._1179, 1624__SBML_DOT/SBML_DOT__peg_._1650, 1624__SBML_DOT/SBML_DOT__peg_._409, 1624__SBML_DOT/SBML_DOT__peg_._371, 1624__SBML_DOT/SBML_DOT__peg_._941, 1624__SBML_DOT/SBML_DOT__peg_._370, 1624__SBML_DOT/SBML_DOT__peg_._943, 1624__SBML_DOT/SBML_DOT__peg_._1834, 1624__SBML_DOT/SBML_DOT__peg_._1143, 1624__SBML_DOT/SBML_DOT__peg_._1353, 1624__SBML_DOT/SBML_DOT__peg_._1111, 1624__SBML_DOT/SBML_DOT__peg_._1501, 1624__SBML_DOT/SBML_DOT__peg_._1830, 1624__SBML_DOT/SBML_DOT__peg_._75, 1624__SBML_DOT/SBML_DOT__peg_._213, 1624__SBML_DOT/SBML_DOT__peg_._214